Tricarboxylic acid cycle and glyoxylate/dicarboxylate metabolism in Homo sapiens
Subsystem of blankName (saracardoso/Metabolic_Models), a genome-scale metabolic model of Homo sapiens. It holds 47 reactions and 53 genes.

reaction | equation | compartment | EC | gene rule | PMID
MAR04111 | H+ + oxalosuccinate => AKG + CO2 | cytosol | 1.1.1.42 | IDH1 or IDH2 | 16489927, 9866202
MAR04112 | H+ + oxalosuccinate => AKG + CO2 | mitochondria | 1.1.1.42 | IDH1 or IDH2 | 16489927, 9866202
MAR04209 | AKG + H+ + thiamin-PP => 3-carboxy-1-hydroxypropyl-ThPP + CO2 | mitochondria | 1.2.4.2 | OGDH or DHTKD1 or OGDHL | 10676873, 3207422 Closed in the default model.
MAR06413 | 3-carboxy-1-hydroxypropyl-ThPP + lipoamide => S-succinyldihydrolipoamide + thiamin-PP | mitochondria | 1.2.4.2 | OGDH or DHTKD1 or OGDHL | 10676873 Closed in the default model.
MAR06414 | CoA + S-succinyldihydrolipoamide <=> dihydrolipoamide + succinyl-CoA | mitochondria | 2.3.1.61 | DLST | 8076640, 9620315
MAR03787 | acetoacetate + succinyl-CoA => acetoacetyl-CoA + succinate | mitochondria | 2.8.3.5 | OXCT1 or OXCT2 | 8751852 Closed in the default model.
MAR04147 | CoA + GTP + succinate <=> GDP + Pi + succinyl-CoA | mitochondria | 6.2.1.4 | (SUCLG1 and SUCLG2) or (SUCLA2 and SUCLG1) | 2943604, 3422742, 3956747, 9765291
MAR04152 | ADP + Pi + succinyl-CoA <=> ATP + CoA + succinate | mitochondria | 6.2.1.5 | (SUCLG1 and SUCLG2) or (SUCLA2 and SUCLG1) | 2943604, 3956747, 9765291
MAR04652 | fumarate + ubiquinol <=> succinate + ubiquinone | mitochondria | 1.3.5.1 | SDHA and SDHB and SDHC and SDHD | 2843227
MAR08743 | FADH2 + fumarate <=> FAD + succinate | mitochondria | 1.3.5.1 | SDHA and SDHB and SDHC and SDHD | -
MAR05297 | AKG + CoA + NAD+ => CO2 + NADH + succinyl-CoA | mitochondria | 1.2.4.2 | DLD and OGDH and DLST | 18004749, 18206986, 3207422
MAR06411 | AKG + H+ + lipoamide => CO2 + S-succinyldihydrolipoamide | mitochondria | 1.2.4.2 | OGDH or DHTKD1 or OGDHL | 10676873
MAR04113 | H+ + oxalosuccinate => AKG + CO2 | peroxisome | 1.1.1.42 | IDH1 or IDH2 | 16489927, 9866202
MAR04149 | ATP + citrate + CoA => acetyl-CoA + ADP + OAA + Pi | cytosol | 2.3.3.8 | ACLY | 1371749, 7417478
MAR04139 | H+ + NADH + OAA => malate + NAD+ | cytosol | 1.1.1.37 | MDH1 or MDH1B | 6625603, 7305925 Closed in the default model.
MAR04408 | fumarate + H2O <=> malate | cytosol | 4.2.1.2 | FH | 7287666
MAR04410 | fumarate + H2O <=> malate | mitochondria | 4.2.1.2 | FH | 7287666
MAR04141 | H+ + NADH + OAA <=> malate + NAD+ | mitochondria | 1.1.1.37 | MDH2 | 6625603, 7305925
MAR04454 | citrate => isocitrate | cytosol | 4.2.1.3 | ACO1 or IREB2 | 15263083, 16511074 Closed in the default model.
MAR00710 | isocitrate + NADP+ => AKG + CO2 + NADPH | cytosol | 1.1.1.42 | IDH1 or IDH2 | 10521434, 15173171
MAR04585 | H+ + NADPH + oxalosuccinate <=> isocitrate + NADP+ | cytosol | 1.1.1.42 | IDH1 or IDH2 | 10521434, 16489927, 9866202
MAR04458 | cis-aconitate + H2O => citrate | mitochondria | 4.2.1.3 | ACO2 or ACO1 | 15263083, 16511074 Closed in the default model.
MAR04145 | citrate + CoA + H+ <=> acetyl-CoA + H2O + OAA | mitochondria | 2.3.3.1, 2.3.3.3 | CS | 12549038
MAR04456 | citrate => isocitrate | mitochondria | 4.2.1.3 | ACO2 or ACO1 | 15263083, 16511074 Closed in the default model.
MAR03957 | isocitrate + NAD+ => AKG + CO2 + NADH | mitochondria | 1.1.1.41 | IDH3G or IDH3B or IDH3A | -
MAR03958 | isocitrate + NADP+ => AKG + CO2 + NADPH | mitochondria | 1.1.1.42 | IDH1 or IDH2 | -
MAR04586 | H+ + NADPH + oxalosuccinate <=> isocitrate + NADP+ | mitochondria | 1.1.1.42 | IDH1 or IDH2 | 10521434, 16489927, 9866202
MAR04588 | H+ + NADH + oxalosuccinate <=> isocitrate + NAD+ | mitochondria | 1.1.1.42 | IDH1 or IDH2 | 10521434, 16489927, 18484410, 9866202
MAR05294 | citrate => acetate + OAA | mitochondria | 4.1.-.- | CLYBL | 11741334
MAR04465 | H+ + hydroxypyruvate + NADPH => glycerate + NADP+ | cytosol | 1.1.1.79, 1.1.1.81 | GRHPR | 2689175, 4835376, 8120891, 9463747
MAR08781 | ATP + glycerate => 2-phospho-D-glycerate + ADP + H+ | cytosol | - | - | - Closed in the default model.
MAR04587 | H+ + NADPH + oxalosuccinate <=> isocitrate + NADP+ | peroxisome | 1.1.1.42 | IDH1 or IDH2 | 10521434, 16489927, 9866202
MAR04589 | cis-aconitate + H2O => isocitrate | mitochondria | 4.2.1.3 | ACO2 or ACO1 | 15263083, 16511074 Closed in the default model.
MAR07706 | glycolate + O2 => glyoxalate + H2O2 | peroxisome | 1.1.3.15 | HAO1 or HAO2 | - Closed in the default model.
MAR07704 | glyoxalate + H2O + O2 => H+ + H2O2 + oxalate | peroxisome | 1.1.3.15 | HAO1 or HAO2 | - Closed in the default model.
MAR08772 | ATP + D-xylulose => ADP + D-xylulose-1-phosphate + H+ | cytosol | 2.7.1.3 | KHK | -
MAR08773 | D-xylulose-1-phosphate <=> DHAP + glycolaldehyde | cytosol | 4.1.2.13 | ALDOC or ALDOB or ALDOA or LOC112694756 | -
MAR08775 | glycolaldehyde + H2O + NAD+ => glycolate + 2 H+ + NADH | cytosol | 1.2.1.4, 1.2.1.5 | ALDH3B1 or ALDH3A2 or ALDH3A1 or ALDH3B2 or ALDH9A1 or ALDH7A1 or ALDH1A3 | -
MAR08774 | H+ + hydroxypyruvate => CO2 + glycolaldehyde | cytosol | - | - | - Closed in the default model.
MAR08777 | H+ + hydroxypyruvate => CO2 + glycolaldehyde | mitochondria | - | - | - Closed in the default model.
MAR08778 | glycolaldehyde + H2O + NAD+ => glycolate + 2 H+ + NADH | mitochondria | 1.2.1.3 | ALDH3A2 or ALDH2 or ALDH1B1 or ALDH9A1 or ALDH7A1 | - Closed in the default model.
MAR08779 | glyoxalate + H+ + NADPH => glycolate + NADP+ | mitochondria | - | GRHPR | -
MAR08780 | glyoxalate + H2O + NAD+ => 2 H+ + NADH + oxalate | cytosol | 1.1.1.27 | LDHB or UEVLD or LDHC or LDHAL6A or LDHD or LDHAL6B | -
MAR08782 | H+ + hydroxypyruvate + NADH => glycerate + NAD+ | cytosol | 1.1.1.79, 1.1.1.81 | GRHPR | -
MAR01453: Hydroxypyruvate Reductase (NADH) | 3 H+ + 2 hydroxypyruvate + NADH => NAD+ + 2 (S)-Glycerate | cytosol | 1.1.1.27 | (LDHB and LDHA) or LDHB or LDHA or LDHC or LDHAL6A or LDHD or LDHAL6B | 14635115, 5635456
MAR08981: Malate Dehydrogenase, Peroxisomal | NAD+ + malate => H+ + NADH + OAA | peroxisome | - | - | 17173541 Closed in the default model.
MAR11421: Citrate Lyase | citrate => acetate + OAA | cytosol | 4.1.3.6 | CLYBL | 11741334